Methionine Metabolism in Corynebacterium glutamicum ATCC 13032
Subsystem of iCW773-gai (maozhitao/AutoEnzModel), a genome-scale metabolic model of Corynebacterium glutamicum ATCC 13032. It holds 8 reactions and 12 genes.

- L-Cysteine + O-Succinyl-L-homoserine -> H+ + Succinate + L-Cystathionine in the cytoplasm. cystathionine gamma-synthase (EC 2.5.1.48), encoded by cg2687 and cg3086.
- H2O + L-Cystathionine -> Pyruvate + L-Homocysteine + Ammonium in the cytoplasm. cystathionine b-lyase (EC 4.4.1.8), encoded by cg2536.
- L-Homocysteine + 5-Methyltetrahydrofolate -> H+ + L-Methionine + 5,6,7,8-Tetrahydrofolate in the cytoplasm. methionine synthase (EC 2.1.1.13), encoded by cg1701 and cg1290.
- ATP + H2O + L-Methionine -> Phosphate + Diphosphate + S-Adenosyl-L-methionine in the cytoplasm. methionine adenosyltransferase (EC 2.5.1.6), encoded by cg1806.
- Acetyl-CoA + L-Homoserine -> CoA + O-Acetyl-L-homoserine in the cytoplasm. homoserine O-acetyltransferase (EC 2.3.1.31), encoded by cg0754 and cg0961.
- O-Acetyl-L-homoserine + Methanethiol -> Acetate + L-Homocysteine in the cytoplasm. O-acetylhomoserine aminocarboxypropyltransferase (EC 2.5.1.49), encoded by cg0755.
- H2O + S-Adenosyl-L-homocysteine -> Adenine + S-Ribosyl-L-homocysteine in the cytoplasm. S-adenosylhomocysteine nucleosidase (EC 3.2.2.9), encoded by cg3102.
- Reduced thioredoxin + L-Methionine Sulfoxide -> H2O + L-Methionine + Oxidized thioredoxin in the cytoplasm. L-methionine-S-oxide reductase (EC 1.8.4.5), encoded by cg3423 or cg3236.